superpathway of chorismate metabolism in Eshraghiella crossota
Subsystem of 45851.0 (lanl/friendlyNets), a genome-scale metabolic model of Eshraghiella crossota. It holds 3 reactions and 1 gene.
The model file names no subsystems; reactions are grouped by the subsystem or pathway that their identifiers have in BiGG, VMH, KEGG or MetaCyc, so a group may be only a fragment of its pathway.

- H2O + GTP => Formate + H+ + 7,8-Dihydroneopterin 3'-triphosphate in the cytosol. GTP 7,8-8,9-dihydrolase (EC 3.5.4.16), encoded by folE [WP_005601021.1].
- 1-4-Dihydroxy-2-naphthoate + Farnesylfarnesylgeraniol => 2-Demethylmenaquinol 8 + CO2 + PPi in the cytosol. 1,4-dihydroxy-2-naphthoate octaprenyltransferase (EC 2.5.1.74), no gene assigned.
- S-Adenosyl-L-methionine + 2-Demethylmenaquinol 8 => Menaquinol 8 + S-Adenosyl-homocysteine + H+ in the cytosol. S-adenosylmethione:2-demthylmenaquinole methyltransferase (menaquinone 8) (EC 2.1.1.163), no gene assigned.